One subsystem of EMBL GEMs Corynebacterium jeikeium FDAARGOS 328, a genome-scale metabolic model of Corynebacterium jeikeium FDAARGOS 328: 103 reactions and 90 genes.
The model file names no subsystems; reactions are grouped by the subsystem or pathway that their identifiers have in BiGG, VMH, KEGG or MetaCyc, so a group may be only a fragment of its pathway.

1. 4-amino-4-deoxychorismate synthase, EC 2.6.1.85
   Chorismate + L-Glutamine -> 4-amino-4-deoxychorismate + L-Glutamate  (cytosol)
   Genes: WP_048731900.1 and WP_088611633.1

2. 4-aminobenzoate synthase, EC 4.1.3.38
   4-amino-4-deoxychorismate -> 4-Aminobenzoate + H+ + Pyruvate  (cytosol)
   Genes: WP_048731838.1 or WP_070862594.1

3. Dihydropteroate synthase, EC 2.5.1.15
   4-Aminobenzoate + 6-hydroxymethyl-dihydropterin pyrophosphate -> Dihydropteroate + Diphosphate  (cytosol)
   Genes: WP_070437943.1 or WP_088611987.1

4. Dihydrofolate synthase, EC 6.3.2.17
   ATP + Dihydropteroate + L-Glutamate -> ADP + 7,8-Dihydrofolate + H+ + Phosphate  (cytosol)
   Genes: WP_049170999.1

5. Dihydrofolate reductase, EC 1.5.1.3
   7,8-Dihydrofolate + H+ + Nicotinamide adenine dinucleotide phosphate - reduced <-> Nicotinamide adenine dinucleotide phosphate + 5,6,7,8-Tetrahydrofolate  (cytosol)
   Genes: WP_070603496.1

6. 1-deoxy-D-xylulose 5-phosphate synthase, EC 2.2.1.7
   Glyceraldehyde 3-phosphate + H+ + Pyruvate -> CO2 + 1-deoxy-D-xylulose 5-phosphate  (cytosol)

7. Thiazole phosphate synthesis
   ATP + L-Cysteine + 1-deoxy-D-xylulose 5-phosphate + L-Tyrosine -> 4-Methyl-5-(2-phosphoethyl)-thiazole + L-Alanine + AMP + CO2 + H+ + H2O + Diphosphate + 4-Hydroxy-benzyl alcohol  (cytosol)
   Genes: WP_070601152.1 or WP_088611985.1

8. Thiamine-phosphate diphosphorylase, EC 2.5.1.3
   2-Methyl-4-amino-5-hydroxymethylpyrimidine diphosphate + 4-Methyl-5-(2-phosphoethyl)-thiazole + H+ -> Diphosphate + Thiamin monophosphate  (cytosol)
   Genes: WP_070605397.1

9. Thiamine-phosphate kinase, EC 2.7.4.16
   ATP + Thiamin monophosphate -> ADP + Thiamine diphosphate  (cytosol)
   Genes: WP_049171566.1

10. 2-oxoglutarate decarboxylase, EC 4.1.1.71
   2-Oxoglutarate + H+ + Thiamine diphosphate -> CO2 + Succinate semialdehyde-thiamin diphosphate anion  (cytosol)
   Genes: WP_088611916.1

11. 2-succinyl-6-hydroxy-2,4-cyclohexadiene 1-carboxylate synthase
   Isochorismate + Succinate semialdehyde-thiamin diphosphate anion -> 2-Succinyl-6-hydroxy-2,4-cyclohexadiene-1-carboxylate + Pyruvate + Thiamine diphosphate  (cytosol)
   Genes: WP_088611916.1

12. O-succinylbenzoate-CoA synthase, EC 4.2.1.113
   2-Succinyl-6-hydroxy-2,4-cyclohexadiene-1-carboxylate -> H2O + O-Succinylbenzoate  (cytosol)
   Genes: WP_088611915.1

13. O-succinylbenzoate-CoA ligase, EC 6.2.1.26
   ATP + Coenzyme A + O-Succinylbenzoate -> AMP + Diphosphate + O-Succinylbenzoyl-CoA  (cytosol)
   Genes: WP_038626623.1 or WP_088611905.1

14. Naphthoate synthase, EC 4.1.3.36
   O-Succinylbenzoyl-CoA -> Coenzyme A + 1,4-Dihydroxy-2-naphthoate  (cytosol)
   Genes: WP_016422029.1

15. 1,4-dihydroxy-2-naphthoate octaprenyltransferase
   1,4-Dihydroxy-2-naphthoate + All-trans-Octaprenyl diphosphate -> 2-Demethylmenaquinone 8 + CO2 + H+ + Diphosphate  (cytosol)
   Genes: WP_016422005.1

16. S-adenosylmethione:2-demethylmenaquinone methyltransferase
   2-Demethylmenaquinone 8 + S-Adenosyl-L-methionine -> S-Adenosyl-L-homocysteine + H+ + Menaquinone 8  (cytosol)
   Genes: WP_016422839.1

17. Thiamin pyrophosphatase, EC 3.6.1.15
   H2O + Thiamine diphosphate -> H+ + Phosphate + Thiamin monophosphate  (cytosol)
   Genes: WP_049171577.1 or WP_070600961.1

18. Glutamyl-tRNA synthetase, EC 6.1.1.24
   ATP + L-Glutamate + TRNA (Glu) -> AMP + L-Glutamyl-tRNA(Glu) + Diphosphate  (cytosol)
   Genes: WP_088611840.1

19. Glutamyl-tRNA reductase, EC 1.2.1.70
   L-Glutamyl-tRNA(Glu) + H+ + Nicotinamide adenine dinucleotide phosphate - reduced -> L-Glutamate 1-semialdehyde + Nicotinamide adenine dinucleotide phosphate + TRNA (Glu)  (cytosol)
   Genes: WP_088611900.1

20. Glutamate-1-semialdehyde aminotransferase, EC 5.4.3.8
   L-Glutamate 1-semialdehyde <-> 5-Amino-4-oxopentanoate  (cytosol)
   Genes: WP_049190552.1

21. Porphobilinogen synthase, EC 4.2.1.24
   2 5-Amino-4-oxopentanoate -> H+ + 2 H2O + Porphobilinogen  (cytosol)
   Genes: WP_070438168.1

22. Hydroxymethylbilane synthase, EC 4.3.1.8
   H2O + 4 Porphobilinogen -> Hydroxymethylbilane + 4 Ammonium  (cytosol)
   Genes: WP_049190547.1

23. Uroporphyrinogen-III synthase, EC 4.2.1.75
   Hydroxymethylbilane -> H2O + Uroporphyrinogen III  (cytosol)
   Genes: WP_070603565.1

24. Uroporphyrinogen methyltransferase, EC 2.1.1.107
   2 S-Adenosyl-L-methionine + Uroporphyrinogen III -> 2 S-Adenosyl-L-homocysteine + Dihydrosirohydrochlorin + H+  (cytosol)
   Genes: WP_070602448.1

25. Sirohydrochlorin dehydrogenase (NAD), EC 1.3.1.76
   Dihydrosirohydrochlorin + Nicotinamide adenine dinucleotide -> H+ + Nicotinamide adenine dinucleotide - reduced + Sirohydrochlorin  (cytosol)
   Genes: WP_070602448.1

26. Sirohydrochlorin ferrochelatase, EC 4.99.1.4
   Fe2+ + Sirohydrochlorin -> 3 H+ + Siroheme  (cytosol)
   Genes: WP_070602448.1

27. SHCHD3
   Dihydrosirohydrochlorin + Nicotinamide adenine dinucleotide -> H+ + Nicotinamide adenine dinucleotide - reduced + Sirohydrochlorin 2  (cytosol)
   Genes: WP_070602448.1

28. Uroporphyrinogen decarboxylase (uroporphyrinogen III), EC 4.1.1.37
   4 H+ + Uroporphyrinogen III -> 4 CO2 + Coproporphyrinogen III  (cytosol)
   Genes: WP_016422662.1

29. Coproporphyrinogen oxidase (O2 required), EC 1.3.3.3
   Coproporphyrinogen III + 2 H+ + O2 -> 2 CO2 + 2 H2O + Protoporphyrinogen IX  (cytosol)
   Genes: WP_049170714.1

30. Protoporphyrinogen oxidase (aerobic), EC 1.3.3.4
   1.5 O2 + Protoporphyrinogen IX -> 3 H2O + Protoporphyrin  (cytosol)
   Genes: WP_049172049.1 or WP_049189729.1

31. Ferrochelatase, EC 4.99.1.1
   Fe2+ + Protoporphyrin -> 2 H+ + Protoheme  (cytosol)
   Genes: WP_070429716.1

32. O-Phospho-4-hydroxy-L-threonine:2-oxoglutarate aminotransferase, EC 2.6.1.52
   L-Glutamate + 2-Oxo-3-hydroxy-4-phosphobutanoate <-> 2-Oxoglutarate + O-Phospho-4-hydroxy-L-threonine  (cytosol)
   Genes: WP_070429964.1

33. Aspartate 1-decarboxylase, EC 4.1.1.15
   L-Aspartate + H+ -> Beta-Alanine + CO2  (cytosol)
   Genes: WP_016421480.1

34. Pantothenate synthase, EC 6.3.2.1
   Beta-Alanine + ATP + (R)-Pantoate -> AMP + H+ + (R)-Pantothenate + Diphosphate  (cytosol)
   Genes: WP_069358991.1

35. Pantothenate kinase, EC 2.7.1.33
   ATP + (R)-Pantothenate -> D-4'-Phosphopantothenate + ADP + H+  (cytosol)
   Genes: WP_038626177.1

36. Phosphopantothenate-cysteine ligase, EC 6.3.2.5
   D-4'-Phosphopantothenate + CTP + L-Cysteine -> N-((R)-4-Phosphopantothenoyl)-L-cysteine + CMP + H+ + Diphosphate  (cytosol)
   Genes: WP_070547083.1

37. Phosphopantothenoylcysteine decarboxylase, EC 4.1.1.36
   N-((R)-4-Phosphopantothenoyl)-L-cysteine + H+ -> CO2 + Pantetheine 4'-phosphate  (cytosol)
   Genes: WP_070547083.1

38. Pantetheine-phosphate adenylyltransferase, EC 2.7.7.3
   ATP + H+ + Pantetheine 4'-phosphate -> Dephospho-CoA + Diphosphate  (cytosol)
   Genes: WP_049189535.1

39. Dephospho-CoA kinase, EC 2.7.1.24
   ATP + Dephospho-CoA -> ADP + Coenzyme A + H+  (cytosol)
   Genes: WP_088611580.1

40. L-aspartate oxidase, EC 1.5.99
   L-Aspartate + Fumarate -> H+ + Iminoaspartate + Succinate  (cytosol)
   Genes: WP_049170299.1

41. Quinolinate synthase, EC 2.5.1.72
   Dihydroxyacetone phosphate + Iminoaspartate -> 2 H2O + Phosphate + Quinolinate  (cytosol)
   Genes: WP_049193980.1

42. Nicotinate-nucleotide diphosphorylase (carboxylating), EC 2.4.2.19
   2 H+ + 5-Phospho-alpha-D-ribose 1-diphosphate + Quinolinate -> CO2 + Nicotinate D-ribonucleotide + Diphosphate  (cytosol)
   Genes: WP_016422956.1

43. Biotin synthase (ala-L producing)
   L-Cysteine + Dethiobiotin -> L-Alanine + Biotin + 2 H+  (cytosol)
   Genes: WP_049193982.1

44. Biotin synthase, EC 2.8.1.6
   Dethiobiotin + 2 Sulfur <-> Biotin + Hydrogen sulfide  (cytosol)
   Genes: WP_049193982.1

45. Cobinamide adenyltransferase, EC 2.5.1.17
   ATP + Cobinamide + H+ <-> Adenosyl cobinamide + Inorganic triphosphate  (cytosol)
   Genes: WP_042389270.1

46. Cob(I)alamin adenosyltransferase, EC 2.5.1.17
   ATP + Cob(I)alamin + H+ <-> Adenosylcobalamin + Inorganic triphosphate  (cytosol)
   Genes: WP_042389270.1

47. Cobinamide adenyltransferase
   ATP + Cobinamide + H2O -> Adenosyl cobinamide + Phosphate + Diphosphate  (cytosol)

48. Cob(I)alamin adenosyltransferase, EC 2.5.1.17
   ATP + Cob(I)alamin + H2O -> Adenosylcobalamin + Phosphate + Diphosphate  (cytosol)

49. 3,4-Dihydroxy-2-butanone-4-phosphate synthase, EC 4.1.99.12
   D-Ribulose 5-phosphate -> 3,4-dihydroxy-2-butanone 4-phosphate + Formate + H+  (cytosol)

50. Riboflavin synthase, EC 2.5.1.78
   4-(1-D-Ribitylamino)-5-aminouracil + 3,4-dihydroxy-2-butanone 4-phosphate -> 6,7-Dimethyl-8-(1-D-ribityl)lumazine + 2 H2O + Phosphate  (cytosol)
   Genes: WP_016422724.1 and WP_048731874.1

51. Riboflavin synthase, EC 2.5.1.9
   2 6,7-Dimethyl-8-(1-D-ribityl)lumazine -> 4-(1-D-Ribitylamino)-5-aminouracil + Riboflavin  (cytosol)
   Genes: WP_016422724.1 and WP_048731874.1

52. Riboflavin kinase, EC 2.7.1.26
   ATP + Riboflavin -> ADP + FMN + H+  (cytosol)
   Genes: WP_016422593.1 or WP_080971467.1

53. FMN adenylyltransferase, EC 2.7.7.2
   ATP + FMN + H+ -> Flavin adenine dinucleotide oxidized + Diphosphate  (cytosol)
   Genes: WP_016422593.1

54. FMN reductase, EC 1.5.1.42
   FMN + H+ + Nicotinamide adenine dinucleotide - reduced -> Reduced FMN + Nicotinamide adenine dinucleotide  (cytosol)
   Genes: WP_048731964.1 or WP_049171746.1 or WP_088611735.1

55. FMN reductase, EC 1.5.1.39
   FMN + H+ + Nicotinamide adenine dinucleotide phosphate - reduced -> Reduced FMN + Nicotinamide adenine dinucleotide phosphate  (cytosol)
   Genes: WP_049171746.1 or WP_088611735.1

56. Erythrose 4-phosphate dehydrogenase, EC 1.2.1.72
   D-Erythrose 4-phosphate + H2O + Nicotinamide adenine dinucleotide <-> 4-Phospho-D-erythronate + 2 H+ + Nicotinamide adenine dinucleotide - reduced  (cytosol)
   Genes: WP_048731894.1

57. Erythronate 4-phosphate (4per) dehydrogenase, EC 1.1.1.290
   4-Phospho-D-erythronate + Nicotinamide adenine dinucleotide <-> H+ + Nicotinamide adenine dinucleotide - reduced + 2-Oxo-3-hydroxy-4-phosphobutanoate  (cytosol)

58. GDP diphosphokinase, EC 2.7.6.5
   ATP + GDP -> AMP + H+ + Guanosine 3',5'-bis(diphosphate)  (cytosol)
   Genes: WP_016422339.1

59. Guanosine-3',5'-bis(diphosphate) 3'-diphosphatase, EC 3.1.7.2
   H2O + Guanosine 3',5'-bis(diphosphate) -> GDP + Diphosphate  (cytosol)
   Genes: WP_016422339.1 or WP_088611623.1

60. Glutathione oxidoreductase, EC 1.8.1.7
   Oxidized glutathione + H+ + Nicotinamide adenine dinucleotide phosphate - reduced <-> 2 Reduced glutathione + Nicotinamide adenine dinucleotide phosphate  (cytosol)
   Genes: WP_088611511.1

61. GTP cyclohydrolase I, EC 3.5.4.16
   GTP + H2O -> 2-Amino-4-hydroxy-6-(erythro-1,2,3-trihydroxypropyl)dihydropteridine triphosphate + Formate + H+  (cytosol)
   Genes: WP_016421488.1

62. Dihydroneopterin triphosphate pyrophosphatase, EC 3.6.1.67
   2-Amino-4-hydroxy-6-(erythro-1,2,3-trihydroxypropyl)dihydropteridine triphosphate + H2O -> Dihydroneopterin monophosphate + H+ + Diphosphate  (cytosol)
   Genes: WP_016421992.1 or WP_048732825.1 or WP_048733751.1 or WP_049171577.1 or WP_049172835.1

63. Dihydroneopterin monophosphate dephosphorylase, EC 3.6.1.-
   Dihydroneopterin monophosphate + H2O -> Dihydroneopterin + Phosphate  (cytosol)
   Genes: WP_016421992.1 or WP_048733751.1 or WP_049172835.1

64. Dihydroneopterin aldolase reversible, EC 4.1.2.25
   Dihydroneopterin <-> 6-hydroxymethyl dihydropterin + Glycolaldehyde  (cytosol)
   Genes: WP_088611748.1

65. 6-hydroxymethyl-dihydropterin pyrophosphokinase, EC 2.7.6.3
   6-hydroxymethyl dihydropterin + ATP -> 6-hydroxymethyl-dihydropterin pyrophosphate + AMP + H+  (cytosol)

66. GTP cyclohydrolase II (25drapp), EC 3.5.4.25
   GTP + 3 H2O -> 2,5-Diamino-6-(ribosylamino)-4-(3H)-pyrimidinone 5'-phosphate + Formate + 2 H+ + Diphosphate  (cytosol)

67. Diaminohydroxyphosphoribosylaminopryrimidine deaminase (25drapp), EC 3.5.4.26
   2,5-Diamino-6-(ribosylamino)-4-(3H)-pyrimidinone 5'-phosphate + H+ + H2O -> 5-Amino-6-(5'-phosphoribosylamino)uracil + Ammonium  (cytosol)
   Genes: WP_070866369.1

68. 5-amino-6-(5-phosphoribosylamino)uracil reductase, EC 1.1.1.193
   5-Amino-6-(5'-phosphoribosylamino)uracil + H+ + Nicotinamide adenine dinucleotide phosphate - reduced -> 5-Amino-6-(5'-phosphoribitylamino)uracil + Nicotinamide adenine dinucleotide phosphate  (cytosol)
   Genes: WP_049193029.1

69. Pyrimidine phosphatase, EC 3.1.3.-
   5-Amino-6-(5'-phosphoribitylamino)uracil + H2O -> 4-(1-D-Ribitylamino)-5-aminouracil + Phosphate  (cytosol)

70. GTP diphosphokinase, EC 2.7.6.5
   ATP + GTP -> AMP + Guanosine 3'-diphosphate 5'-triphosphate + H+  (cytosol)
   Genes: WP_016422688.1 or WP_016422971.1

71. Guanosine 3'-diphosphate 5'-triphosphate 3'-diphosphatase, EC 3.1.7.2
   Guanosine 3'-diphosphate 5'-triphosphate + H2O -> GTP + Diphosphate  (cytosol)
   Genes: WP_016422339.1 or WP_088611623.1

72. Hydroxymethylpyrimidine kinase (ATP), EC 2.7.1.49
   4-Amino-5-hydroxymethyl-2-methylpyrimidine + ATP -> 4-Amino-2-methyl-5-phosphomethylpyrimidine + ADP + H+  (cytosol)
   Genes: WP_049193543.1 or WP_088611993.1

73. Phosphomethylpyrimidine kinase, EC 2.7.4.7
   4-Amino-2-methyl-5-phosphomethylpyrimidine + ATP -> 2-Methyl-4-amino-5-hydroxymethylpyrimidine diphosphate + ADP  (cytosol)
   Genes: WP_049193543.1

74. 2-Methyl-4-amino-5-hydroxymethylpyrimidine diphosphatase
   2-Methyl-4-amino-5-hydroxymethylpyrimidine diphosphate + H2O -> 4-Amino-2-methyl-5-phosphomethylpyrimidine + H+ + Phosphate  (cytosol)
   Genes: WP_049171577.1 or WP_070600961.1

75. Isochorismate synthase, EC 5.4.4.2
   Chorismate <-> Isochorismate  (cytosol)
   Genes: WP_049194070.1

76. Isochorismatase, EC 3.3.2.1
   H2O + Isochorismate -> 2,3-Dihydro-2,3-dihydroxybenzoate + Pyruvate  (cytosol)

77. 2,3-dihydro-2,3-dihydroxybenzoate dehydrogenase, EC 1.3.1.28
   2,3-Dihydro-2,3-dihydroxybenzoate + Nicotinamide adenine dinucleotide <-> 2,3-Dihydroxybenzoate + H+ + Nicotinamide adenine dinucleotide - reduced  (cytosol)
   Genes: WP_070604513.1

78. 2,3-dihydroxybenzoate adenylate synthase, EC 2.7.7.58
   2,3-Dihydroxybenzoate + ATP + H+ -> (2,3-Dihydroxybenzoyl)adenylate + Diphosphate  (cytosol)

79. Enterochelin synthase
   3 (2,3-Dihydroxybenzoyl)adenylate + 3 L-seryl-AMP -> 6 AMP + Enterochelin + 9 H+  (cytosol)
   Genes: WP_005511515.1 or WP_088611517.1

80. Isopentenyl-diphosphate D-isomerase, EC 5.3.3.2
   Isopentenyl diphosphate <-> Dimethylallyl diphosphate  (cytosol)
   Genes: WP_016422095.1

81. Dimethylallyltranstransferase, EC 2.5.1.1
   Dimethylallyl diphosphate + Isopentenyl diphosphate -> Geranyl diphosphate + Diphosphate  (cytosol)
   Genes: WP_016423013.1

82. Geranyltranstransferase, EC 2.5.1.10
   Geranyl diphosphate + Isopentenyl diphosphate -> Farnesyl diphosphate + Diphosphate  (cytosol)
   Genes: WP_016423013.1 or WP_016423188.1 or WP_088611978.1

83. Octaprenyl pyrophosphate synthase, EC 2.5.1.90
   Farnesyl diphosphate + 5 Isopentenyl diphosphate -> All-trans-Octaprenyl diphosphate + 5 Diphosphate  (cytosol)
   Genes: WP_088611917.1

84. 3-methyl-2-oxobutanoate hydroxymethyltransferase, EC 2.1.2.11
   3-Methyl-2-oxobutanoate + H2O + 5,10-Methylenetetrahydrofolate -> 2-Dehydropantoate + 5,6,7,8-Tetrahydrofolate  (cytosol)
   Genes: WP_049189594.1

85. 2-dehydropantoate 2-reductase, EC 1.1.1.169
   2-Dehydropantoate + H+ + Nicotinamide adenine dinucleotide phosphate - reduced -> Nicotinamide adenine dinucleotide phosphate + (R)-Pantoate  (cytosol)
   Genes: WP_049189583.1

86. NAD diphosphatase, EC 3.6.1.9
   H2O + Nicotinamide adenine dinucleotide -> AMP + 2 H+ + NMN  (cytosol)
   Genes: WP_088611487.1

87. NMN nucleosidase, EC 3.2.2.14
   H2O + NMN -> H+ + Nicotinamide + Alpha-D-Ribose 5-phosphate  (cytosol)

88. Nicotinamidase, EC 3.5.1.19
   H2O + Nicotinamide -> Nicotinate + Ammonium  (cytosol)
   Genes: WP_016423140.1

89. Nicotinic acid mononucleotide pyrophosphorylase, EC 6.3.4.21
   ATP + H2O + Nicotinate + 5-Phospho-alpha-D-ribose 1-diphosphate -> ADP + Nicotinate D-ribonucleotide + Phosphate + Diphosphate  (cytosol)
   Genes: WP_016422259.1

90. NAD kinase, EC 2.7.1.23
   ATP + Nicotinamide adenine dinucleotide -> ADP + H+ + Nicotinamide adenine dinucleotide phosphate  (cytosol)
   Genes: WP_070437373.1

91. NAD synthase (nh3), EC 6.3.1.5
   ATP + Deamino-NAD+ + Ammonium -> AMP + H+ + Nicotinamide adenine dinucleotide + Diphosphate  (cytosol)
   Genes: WP_016422247.1

92. Pyridoxamine kinase, EC 2.7.1.35
   ATP + Pyridoxamine -> ADP + H+ + Pyridoxamine 5'-phosphate  (cytosol)
   Genes: WP_088611993.1

93. Pyridoxamine 5'-phosphate oxidase, EC 1.4.3.5
   H2O + O2 + Pyridoxamine 5'-phosphate -> Hydrogen peroxide + Ammonium + Pyridoxal 5'-phosphate  (cytosol)
   Genes: WP_088611934.1

94. Pyridoxal 5-phosphate phosphatase, EC 3.1.3.74
   H2O + Pyridoxal 5'-phosphate -> Phosphate + Pyridoxal  (cytosol)
   Genes: WP_070437289.1 or WP_088611993.1

95. Pyridoxal kinase, EC 2.7.1.35
   ATP + Pyridoxal -> ADP + H+ + Pyridoxal 5'-phosphate  (cytosol)
   Genes: WP_088611993.1

96. (L-seryl)adenylate synthase
   ATP + H+ + L-Serine <-> Diphosphate + L-seryl-AMP  (cytosol)
   Genes: WP_088611751.1

97. 5'-deoxyadenosine nuclosidase
   5'-Deoxyadenosine + H2O -> 5'-deoxyribose + Adenine  (cytosol)

98. Biotin synthase
   [2Fe-2S] iron-sulfur cluster + S-Adenosyl-L-methionine + Dethiobiotin -> [2Fe-1S] desulfurated iron-sulfur cluster + Biotin + 5'-Deoxyadenosine + H+ + L-Methionine  (cytosol)

99. ISC [2Fe-2S] regeneration
   [2Fe-1S] desulfurated iron-sulfur cluster + IscS with bound sulfur + IscU scaffold protein -> 4 H+ + IscS sulfur acceptor protein + IscU with bound [2Fe-2S] cluster  (cytosol)
   Genes: WP_016422754.1 and WP_088611485.1

100. ISC Cysteine desulfuration
   L-Cysteine + IscS sulfur acceptor protein -> L-Alanine + IscS with bound sulfur  (cytosol)
   Genes: WP_088611485.1

101. ISC [2Fe-2S] Transfer
   4 H+ + IscU with bound [2Fe-2S] cluster -> [2Fe-2S] iron-sulfur cluster + IscU scaffold protein  (cytosol)
   Genes: WP_005512007.1 and WP_016422754.1

102. Pyridoxine 5-phosphate phosphatase, EC 3.1.3.74
   H2O + Pyridoxine 5'-phosphate -> Phosphate + Pyridoxine  (cytosol)
   Genes: WP_088611993.1

103. Pyridoxine kinase, EC 2.7.1.35
   ATP + Pyridoxine -> ADP + H+ + Pyridoxine 5'-phosphate  (cytosol)
   Genes: WP_088611993.1

Genes: WP_049171577.1, WP_070600961.1, WP_048731838.1, WP_070862594.1, WP_048731900.1, WP_088611633.1, WP_016422839.1, WP_049193029.1, WP_016421480.1, WP_049170299.1, WP_049193982.1, WP_042389270.1, WP_049170714.1, WP_070604513.1, WP_070603496.1, WP_049170999.1, WP_016422005.1, WP_088611748.1, WP_070866369.1, WP_070437943.1, WP_088611987.1, WP_016423013.1, WP_016421992.1, WP_048733751.1, WP_049172835.1, WP_048732825.1, WP_088611580.1, WP_049189583.1, WP_048731894.1, WP_005511515.1, WP_088611517.1, WP_070429716.1, WP_016422593.1, WP_048731964.1, WP_049171746.1, WP_088611735.1, WP_049190552.1, WP_016422339.1, WP_088611623.1, WP_088611900.1, WP_088611840.1, WP_016423188.1, WP_088611978.1, WP_088611511.1, WP_016421488.1, WP_016422688.1, WP_016422971.1, WP_049190547.1, WP_049193543.1, WP_088611993.1, WP_016422754.1, WP_088611485.1, WP_005512007.1, WP_049194070.1, WP_016422095.1, WP_049189594.1, WP_088611487.1, WP_070437373.1, WP_016422247.1, WP_016422259.1, WP_016423140.1, WP_016422956.1, WP_016422029.1, WP_088611917.1, WP_070429964.1, WP_088611916.1, WP_069358991.1, WP_038626177.1, WP_070438168.1, WP_070547083.1, WP_049172049.1, WP_049189729.1, WP_049189535.1, WP_088611934.1, WP_070437289.1, WP_049193980.1, WP_080971467.1, WP_016422724.1, WP_048731874.1, WP_088611751.1, WP_070602448.1, WP_038626623.1, WP_088611905.1, WP_088611915.1, WP_070601152.1, WP_088611985.1, WP_049171566.1, WP_070605397.1, WP_070603565.1, WP_016422662.1

Subsystem: Cofactor and Prosthetic Group Biosynthesis